2702.194 (emmamglass/bacterialvaginosis_interactions): Folate biosynthesis
Organism: Gardnerella vaginalis
8 reactions and 5 genes.
The model file names no subsystems; reactions are grouped by the subsystem or pathway that their identifiers have in BiGG, VMH, KEGG or MetaCyc, so a group may be only a fragment of its pathway.
Gene identifiers with a prefix, such as hco:LOKO_02855, appear to be sequence matches in KEGG and can belong to other species.

- Chorismate + L-Glutamine <-> ADC + L-Glutamate in the cytosol. Aminodeoxychorismate Synthase (EC 2.6.1.85), encoded by hco:LOKO_02855 or rha:RHA1_ro06665.
- Dihydropteroate + ATP + L-Glutamate -> Dihydrofolate + ADP + Phosphate + H+ in the cytosol. 7,8-dihydrofolate synthetase (EC 6.3.2.12, 6.3.2.17), encoded by gvg:HMPREF0421_21186.
- H2O + GTP -> Formamidopyrimidine nucleoside triphosphate + H+ in the cytosol. Gtp 8,9-Hydrolase (EC 3.5.4.16), encoded by ful:C4N20_06915.
- H2O + Formamidopyrimidine nucleoside triphosphate <-> 2,5-Diaminopyrimidine nucleoside triphosphate + Formate + H+ in the cytosol. Formamidopyrimidine Nucleoside Triphosphate Amidohydrolase (EC 3.5.4.16), encoded by ful:C4N20_06915.
- 2,5-Diaminopyrimidine nucleoside triphosphate <-> 2,5-Diamino-6-(5'-triphosphoryl-3',4'-trihydroxy-2'-oxopentyl)- amino-4-oxopyrimidine in the cytosol. 2,5-Diaminopyrimidine Nucleoside Triphosphate Mutase (EC 3.5.4.16), encoded by ful:C4N20_06915.
- 2,5-Diamino-6-(5'-triphosphoryl-3',4'-trihydroxy-2'-oxopentyl)- amino-4-oxopyrimidine -> 7,8-Dihydroneopterin 3'-triphosphate + H2O in the cytosol. 2-Amino-4-Hydroxy-6-(Erythro-1,2,3-Trihydroxypropyl) Dihydropteridine Triphosphate Hydrolase (EC 3.5.4.16), encoded by ful:C4N20_06915.
- Dihydroneopterin <-> Glycolaldehyde + 6-hydroxymethyl dihydropterin in the cytosol. Dihydroneopterin Aldolase (EC 4.1.2.25), encoded by gvg:HMPREF0421_20443.
- 6-hydroxymethyl dihydropterin + ATP <-> 2-Amino-4-hydroxy-6-hydroxymethyl-7-8-dihydropteridinediphosphate + AMP + 2 H+ in the cytosol. 2-amino-4-hydroxy-6-hydroxymethyldihydropteridine diphosphokinase (EC 2.7.6.3), encoded by gvg:HMPREF0421_20443.

Genes: hco:LOKO_02855, rha:RHA1_ro06665, ful:C4N20_06915, gvg:HMPREF0421_21186, gvg:HMPREF0421_20443